One subsystem of 262_or_mb1_mdr_rdr_dp_mb2_lib_bz_fix (JorgeAEP/JorgeEspejel_MasterThesis), a genome-scale metabolic model of an organism or community that the file does not name: 20 reactions and 19 genes.
The model file names no subsystems; reactions are grouped by the subsystem or pathway that their identifiers have in BiGG, VMH, KEGG or MetaCyc, so a group may be only a fragment of its pathway.

reaction | equation | compartment | EC | gene rule | PMID
2;3-diketo-5-methylthiopentyl-1-phosphate enolase | 2,3-diketo-5-methylthio-1-phosphopentane <=> 2-Hydroxy-3-keto-5-methylthiopentenyl-1-phosphate | cytosol | 3.1.3.77, 5.3.2.5 | - | -
2-hydroxy-3-keto-5-methylthiopentenyl-1-phosphate phosphatase | H2O + 2-Hydroxy-3-keto-5-methylthiopentenyl-1-phosphate <=> 1,2-Dihydroxy-5-(methylthio)pent-1-en-3-one + Phosphate | cytosol | 3.1.3.77, 3.1.3.87 | - | -
Homoserine O trans acetylase | Acetyl-CoA + L-Homoserine => O Acetyl L homoserine + CoA | cytosol | 2.3.1.31 | HEJEAJ_00496 or HEJEAJ_01837 | -
O acetylhomoserine  thiol  lyase | O Acetyl L homoserine + Hydrogen sulfide => Acetate + H+ + L-Homocysteine | cytosol | 2.5.1.49 | HEJEAJ_00351 | -
Metb1 (rev) | O Acetyl L homoserine + L-Cysteine <=> Acetate + L-Cystathionine + H+ | cytosol | 2.5.1.48 | HEJEAJ_00351 | -
Cystathionine g lyase | L-Cystathionine + H2O => 2-Oxobutanoate + L-Cysteine + Ammonium | cytosol | 4.4.1.1 | HEJEAJ_00351 | -
O-succinylhomoserine lyase (L-cysteine) | L-Cysteine + O-Succinyl-L-homoserine => L-Cystathionine + H+ + Succinate | cytosol | 2.5.1.48 | HEJEAJ_00351 or HEJEAJ_00497 | -
O-succinylhomoserine lyase (H2S) | Hydrogen sulfide + O-Succinyl-L-homoserine <=> H+ + L-Homocysteine + Succinate | cytosol | 2.5.1.-, 2.5.1.48 | HEJEAJ_00351 | -
Adenosylhomocysteinase | S-Adenosyl-L-homocysteine + H2O <=> Adenosine + L-Homocysteine | cytosol | 3.3.1.1 | HEJEAJ_00432 | -
Cystathionine beta synthase | L-Homocysteine + L-Serine => L-Cystathionine + H2O | cytosol | 4.2.1.22 | HEJEAJ_00350 | -
Homocysteine S-methyltransferase | S-Adenosyl-L-methionine + L-Homocysteine => S-Adenosyl-L-homocysteine + H+ + L-Methionine | cytosol | 2.1.1.10 | HEJEAJ_02588 | -
Cytosine 5 methyltransferase | S-Adenosyl-L-methionine + Cytosine <=> 5-Methylcytosine + S-Adenosyl-L-homocysteine + H+ | cytosol | 2.1.1.37 | HEJEAJ_02506 | -
Methionine adenosyltransferase | ATP + H2O + L-Methionine => S-Adenosyl-L-methionine + Phosphate + Diphosphate | cytosol | 2.5.1.6 | HEJEAJ_00436 | -
Methionine oxidation (spontaneous) | Hydrogen peroxide + L-Methionine => H2O + L-Methionine Sulfoxide | cytosol | - | none (spontaneous) | -
L-methionine-S-oxide reductase | L-Methionine Sulfoxide + Reduced thioredoxin => H2O + L-Methionine + Oxidized thioredoxin | cytosol | 1.8.4.13, 1.8.4.14 | HEJEAJ_02372 or HEJEAJ_03120 or (HEJEAJ_00737 and HEJEAJ_02372) or (HEJEAJ_00737 and HEJEAJ_03019) or (HEJEAJ_01249 and HEJEAJ_02372) or (HEJEAJ_01249 and HEJEAJ_03019) or (HEJEAJ_01743 and HEJEAJ_02372) or (HEJEAJ_02372 and HEJEAJ_03120) or (HEJEAJ_03019 and HEJEAJ_03120) | -
Methionine oxidation 2 (spontaneous) | Hydrogen peroxide + L-Methionine => H2O + L-methionine-R-sulfoxide | cytosol | - | none (spontaneous) | -
L-methionine-R-sulfoxide reductase | L-methionine-R-sulfoxide + Reduced thioredoxin => H2O + L-Methionine + Oxidized thioredoxin | cytosol | 1.8.4.14 | HEJEAJ_03082 or HEJEAJ_03120 or (HEJEAJ_00737 and HEJEAJ_02372) or (HEJEAJ_00737 and HEJEAJ_03019) or (HEJEAJ_01249 and HEJEAJ_02372) or (HEJEAJ_01249 and HEJEAJ_03019) or (HEJEAJ_01743 and HEJEAJ_03082) or (HEJEAJ_02372 and HEJEAJ_03120) or (HEJEAJ_03019 and HEJEAJ_03120) or (HEJEAJ_03082 and HEJEAJ_03120) | -
MS_1 | L-Homocysteine + 5 Methyltetrahydropteroyltri L glutamate C25H36N8O12 <=> Tetrahydropteroyltri L glutamate C24H34N8O12 + L-Methionine | cytosol | - | HEJEAJ_02608 | -
Methionine synthase | 5-Methyltetrahydrofolate + L-Homocysteine => H+ + L-Methionine + 5,6,7,8-Tetrahydrofolate | cytosol | 2.1.1.13 | HEJEAJ_01315 or HEJEAJ_03401 | -
O succinylhomoserine lyase  elimination   reversible | H2O + O-Succinyl-L-homoserine => 2-Oxobutanoate + H+ + Ammonium + Succinate | cytosol | 2.5.1.48, 4.2.99.9 | HEJEAJ_00351 | -

Subsystem: Methionine Metabolism